Exchange and demand reactions in Paraclostridium bifermentans
Subsystem of 1490.0 (lanl/friendlyNets), a genome-scale metabolic model of Paraclostridium bifermentans. It holds 103 reactions.

Boundary reactions, extracellular space, both ways: H+; Adenosine; Pb; ARSENOBETAINE; Deoxyuridine; Salicin; Cd2+; Cbl; Inosine; GLUM; D-Fructose; L-Glutamate; Na+; Cytidine; Ca2+; Cu2+; Glycerol-3-phosphate; Thymidine; D-Mannitol; chromate; (R)-3-Hydroxybutanoate; L-Arginine; Ornithine; Ni2+; hexanesulfonate; Maltose; K+; Glycerol; Phosphate; L-Methionine; Deoxyadenosine; Uridine; Deoxycytidine; Sucrose; ethanesulfonate; Dulcose; Taurine; 2-keto-3-deoxygluconate; GABA; Spermidine; PAN; Carnitine; Ferrichrome; L-Aspartate; N-Acetyl-D-glucosamine; L-Alanine; Gly-Cys; Ursin; Deoxyguanosine; Putrescine; XAN; Riboflavin; Deoxyinosine; Sorbitol; D-Alanine; Glycine; Molybdate; D-Mannose; Isethionate; butanesulfonate; L-Lysine; L-Tryptophan; Formate; Co2+; BET; Hg2+; Aminoethanol; L-Cysteate; D-Glucose; MOPS; TRHL; D-Ribose; Sulfoacetate; BIOT; Vitamin B12; Choline; methanesulfonate; Uracil; CELB; tungstate; Calomide; N-Acetylmuramate; Cl-; H2O; Mg; fe3; O2; CO2.
Boundary reactions, cytosol, leaves the system: S-Adenosyl-4-methylthio-2-oxobutanoate; Biomass; glycogen(n-1).
Boundary reactions, extracellular space, enters the system: Thiamin; Mn2+; GSH; Zn2+; Ala-Leu; Ala-His; Heme; L-Isoleucine; L-Valine; Fe2+; 1,2-Diacyl-sn-glycerol dioctadecanoyl.
Boundary reactions, extracellular space, leaves the system: 2-Oxobutyrate.